One subsystem of S68_minglc_871_04-11-2021 (andreas-wagner-uzh/community-assembly-2022), a genome-scale metabolic model of an organism or community that the file does not name: 8 reactions.
The model file names no subsystems; reactions are grouped by the subsystem or pathway that their identifiers have in BiGG, VMH, KEGG or MetaCyc, so a group may be only a fragment of its pathway.

1. 3-(2-hydroxyphenyl)propanoate,NADH2:oxygen
   NADH + O2 + H+ + Melilotate => H2O + NAD + dhpppn  (cytosol)

2. Phenyllactate:NADP+ oxidoreductase
   NADP + PLCT <=> NADPH + H+ + phpyr  (cytosol)

3. L-Phenylalanine racemase (ATP-hydrolysing)
   H2O + ATP + L-Phenylalanine <=> PPi + AMP + D-Phenylalanine  (cytosol)

4. phenylacetyl-CoA:quinone oxidoreductase
   H2O + 2 Chinone + phaccoa => 2 Quinol + Phenylglyoxylyl-CoA  (cytosol)

5. Phenylpropanoate:NAD+ delta2-oxidoreductase
   NADH + H+ + cinnm => NAD + Phenylpropanoate  (cytosol)

6. Aldehyde:NADP+ oxidoreductase
   H2O + NADP + pacald <=> NADPH + H+ + pac  (cytosol)

7. rxn03783
   NADH + O2 + H+ + pac => H2O + NAD + 2-Hydroxyphenylacetate  (cytosol)

8. rxn01039
   2 H2O + NAD + cinnm => NADH + Acetate + H+ + Benzoate  (cytosol)

Subsystem: Phenylalanine metabolism